PnecC-FNE-F8_SEED_model (celawson87/reverseEcology): Nicotinate and nicotinamide metabolism
Organism: an organism or community that the file does not name
10 reactions and 10 genes.
The model file names no subsystems; reactions are grouped by the subsystem or pathway that their identifiers have in BiGG, VMH, KEGG or MetaCyc, so a group may be only a fragment of its pathway.

1. L-aspartate oxidase (rxn00338_c0), EC 1.4.3.16
   L-Aspartate + O2 → H+ + Iminoaspartate + H2O2  (cytosol_0)
   Genes: PnecC-FNE-F8_CDS_3209

2. quinolinate synthase (rxn02988_c0), EC 2.5.1.72
   Iminoaspartate + Glycerone-phosphate → Quinolinate + H+ + 2 H2O + Phosphate  (cytosol_0)
   Genes: PnecC-FNE-F8_CDS_3211

3. Nicotinate-nucleotide:pyrophosphate phosphoribosyltransferase (rxn02402_c0), EC 2.4.2.19
   Quinolinate + 2 H+ + PRPP → CO2 + Nicotinate ribonucleotide + PPi  (cytosol_0)
   Genes: PnecC-FNE-F8_CDS_3210

4. ATP:nicotinamide-nucleotide adenylyltransferase (rxn02155_c0), EC 2.7.7.1
   ATP + Nicotinate ribonucleotide ⇌ PPi + Deamido-NAD  (cytosol_0)
   Genes: PnecC-FNE-F8_CDS_3608

5. Deamino-NAD+:ammonia ligase (AMP-forming) (rxn00138_c0), EC 6.3.1.5
   ATP + NH3 + Deamido-NAD → AMP + NAD + PPi  (cytosol_0)
   Genes: PnecC-FNE-F8_CDS_3691

6. Deamido-NAD+:L-glutamine amido-ligase (AMP-forming) (rxn00190_c0), EC 6.3.5.1
   ATP + H2O + Deamido-NAD + L-Glutamine → AMP + NAD + PPi + L-Glutamate  (cytosol_0)
   Genes: PnecC-FNE-F8_CDS_3691

7. Nicotinate D-ribonucleotide phosphohydrolase (rxn02400_c0), EC 3.1.3.5
   H2O + Nicotinate ribonucleotide → Nicotinate D-ribonucleoside + H+ + Phosphate  (cytosol_0)
   Genes: PnecC-FNE-F8_CDS_4095

8. Nicotinamide ribonucleotide phosphohydrolase (rxn01670_c0), EC 3.1.3.5
   Nicotinamide ribonucleotide + H2O → H+ + Phosphate + N-Ribosylnicotinamide  (cytosol_0)
   Genes: PnecC-FNE-F8_CDS_4095

9. NADPH:NAD+ oxidoreductase (B-specific) (rxn00083_c0), EC 1.6.1.2
   NAD + NADPH ⇌ NADP + NADH  (cytosol_0)
   Genes: (PnecC-FNE-F8_CDS_4635 or PnecC-FNE-F8_CDS_4636) or PnecC-FNE-F8_CDS_4637

10. ATP:NAD+ 2'-phosphotransferase (rxn00077_c0), EC 2.7.1.23
   ATP + NAD ⇌ NADP + ADP  (cytosol_0)
   Genes: PnecC-FNE-F8_CDS_4610